One subsystem of Path2Models BMID000000140406, a genome-scale metabolic model of Micavibrio aeruginosavorus (strain ARL-13): 5 reactions and 3 genes.
The model assigns no subsystems; reactions are grouped by the KEGG pathway of their KEGG reaction, so a group may be only a fragment of its pathway. Arrows are two-way because the pipeline did not curate directions.

- H2O + acryloyl-CoA(4-) <=> 3-hydroxypropanoyl-CoA(4-) in the intracellular. 3-Hydroxypropionyl-CoA hydro-lyase (EC 4.2.1.116, 4.2.1.17), encoded by MICA_978. KEGG R03045.
- CoA + 3-oxopropanoate + NAD(+) <=> NADH(2-) + CO(2) + acetyl-CoA(4-) in the intracellular. 3-Oxopropanoate:NAD+ oxidoreductase (decarboxylating, CoA-acetylating) (EC 1.2.1.-, 1.2.1.18, 1.2.1.27), encoded by MICA_313. KEGG R00705.
- CO(2) + acetyl-CoA(4-) + NADPH <=> CoA + 3-oxopropanoate + NADP(+) in the intracellular. 3-Oxopropanoate:NADP+ oxidoreductase (decarboxylating, CoA-acetylating) (EC 1.2.1.-, 1.2.1.18), encoded by MICA_313. KEGG R00706.
- 3-oxopropanoate + L-alanine zwitterion <=> beta-alanine zwitterion + pyruvate in the intracellular. L-Alanine:3-oxopropanoate aminotransferase (EC 2.6.1.18), encoded by MICA_441. KEGG R00907.
- 3-oxopropanoate + L-glutamate <=> beta-alanine zwitterion + 2-oxoglutarate in the intracellular. beta-alanine:2-oxoglutarate aminotransferase (EC 2.6.1.19, 2.6.1.55), encoded by MICA_441. KEGG R00908.

Subsystem: beta-Alanine metabolism